Terpenoid backbone biosynthesis in Ruegeria pomeroyi (strain ATCC 700808 / DSM 15171 / DSS-3)
Subsystem of Path2Models BMID000000140623, a genome-scale metabolic model of Ruegeria pomeroyi (strain ATCC 700808 / DSM 15171 / DSS-3). It holds 18 reactions and 18 genes.
The model assigns no subsystems; reactions are grouped by the KEGG pathway of their KEGG reaction, so a group may be only a fragment of its pathway. Arrows are two-way because the pipeline did not curate directions.

reaction | equation | compartment | EC | gene rule | PMID
MNXR341_i: Acetyl-CoA:acetyl-CoA C-acetyltransferase | CoA + acetoacetyl-CoA(4-) <=> 2 acetyl-CoA(4-) | intracellular | 2.3.1.16, 2.3.1.9 | SPO0142 or SPO0326 or SPO0773 or SPO1013 or SPO2918 or SPO3408 or SPOA0425 | -
MNXR1819_i: 1-Deoxy-D-xylulose-5-phosphate pyruvate-lyase (carboxylating) | H(+) + pyruvate + D-glyceraldehyde 3-phosphate <=> CO(2) + 1-deoxy-D-xylulose 5-phosphate(2-) | intracellular | 2.2.1.7 | SPO0247 | -
MNXR1818_i: 1-Deoxy-D-xylulose-5-phosphate isomeroreductase | H(+) + NADPH + 1-deoxy-D-xylulose 5-phosphate(2-) <=> 2-C-methyl-D-erythritol 4-phosphate(2-) + NADP(+) | intracellular | 1.1.1.267 | SPO1667 | -
MNXR3483_i: CTP: 2-C-Methyl-D-erythritol 4-phosphate cytidylyltransferase | H(+) + diphosphate(3-) + 4-CDP-2-C-methyl-D-erythritol(2-) <=> H(+) + 2-C-methyl-D-erythritol 4-phosphate(2-) + CTP(3-) | intracellular | 2.7.7.60 | SPO2090 | -
MNXR57608_i: dimethyallyl diphosphate:NADP+ oxidoreductase | Dimethylallyl diphosphate + H2O + NADP(+) <=> H(+) + NADPH + 1-hydroxy-2-methyl-2-(E)-butenyl 4-diphosphate | intracellular | 1.17.1.2 | SPO3207 | -
MNXR57061_i: (E)-4-hydroxy-3-methylbut-2-en-1-yl-diphosphate:oxidized ferredoxin oxidoreductase (hydrating) | H(+) + 2-C-methyl-D-erythritol 2,4-cyclic diphosphate(2-) + 2 reduced ferredoxin <=> 2 oxidized ferredoxin + H2O + 1-hydroxy-2-methyl-2-(E)-butenyl 4-diphosphate | intracellular | 1.17.7.1 | SPO2594 | -
MNXR55241_i: R08210 | Dimethylallyl diphosphate + H2O + NAD(+) <=> H(+) + NADH(2-) + 1-hydroxy-2-methyl-2-(E)-butenyl 4-diphosphate | intracellular | 1.17.1.2 | SPO3207 | -
MNXR57060_i: isopentenyl-diphosphate:NAD(P)+ oxidoreductase | H2O + NADP(+) + Isopentenyl diphosphate <=> H(+) + NADPH + 1-hydroxy-2-methyl-2-(E)-butenyl 4-diphosphate | intracellular | 1.17.1.2 | SPO3207 | -
MNXR55660_i: isopentenyl-diphosphate:NAD+ oxidoreductase | H2O + NAD(+) + Isopentenyl diphosphate <=> H(+) + NADH(2-) + 1-hydroxy-2-methyl-2-(E)-butenyl 4-diphosphate | intracellular | 1.17.1.2 | SPO3207 | -
MNXR14942_i: (R)-Mevalonate:NAD+ oxidoreductase (CoA-acetylating) | 2 H(+) + 2 NADH(2-) + (3S)-3-hydroxy-3-methylglutaryl-CoA(5-) <=> CoA + (R)-mevalonate + 2 NAD(+) | intracellular | 1.1.1.88 | SPOA0163 | -
MNXR2981_i: (R)-Mevalonate:NADP+ oxidoreductase (CoA acylating) | 2 H(+) + (3S)-3-hydroxy-3-methylglutaryl-CoA(5-) + 2 NADPH <=> CoA + (R)-mevalonate + 2 NADP(+) | intracellular | 1.1.1.34 | SPOA0163 | -
MNXR1102_i: ATP:4-(Cytidine 5'-diphospho)-2-C-methyl-D-erythritol 2-phosphotransferase | H(+) + 4-CDP-2-C-methyl-D-erythritol 2-phosphate + ADP <=> 4-CDP-2-C-methyl-D-erythritol(2-) + ATP | intracellular | 2.7.1.148 | SPO0318 | -
MNXR3474_i: 2-Phospho-4-(cytidine 5'-diphospho)-2-C-methyl-D-erythritol CMP-lyase (cyclizing) | 4-CDP-2-C-methyl-D-erythritol 2-phosphate <=> 2-C-methyl-D-erythritol 2,4-cyclic diphosphate(2-) + CMP | intracellular | 4.6.1.12 | SPO2090 | -
MNXR55657_i: Isopentenyl-diphosphate delta3-delta2-isomerase | Dimethylallyl diphosphate <=> Isopentenyl diphosphate | intracellular | 5.3.3.2 | SPO0131 | -
MNXR55238_i: GPPSYN-RXN | Dimethylallyl diphosphate + Isopentenyl diphosphate <=> Geranyl diphosphate + diphosphate(3-) | intracellular | 2.5.1.1, 2.5.1.10, 2.5.1.29 | SPO0248 | -
MNXR55607_i: Geranyl-diphosphate:isopentenyl-diphosphate geranyltrans-transferase | Geranyl diphosphate + Isopentenyl diphosphate <=> diphosphate(3-) + Farnesyl diphosphate | intracellular | 2.5.1.1, 2.5.1.10, 2.5.1.29 | SPO0248 | -
MNXR55990_i: (2E,6E)-farnesyl-diphosphate:isopentenyl-diphosphate cistransferase (adding 8 isopentenyl units) | Farnesyl diphosphate + 8 Isopentenyl diphosphate <=> 8 diphosphate(3-) + Undecaprenyl diphosphate | intracellular | 2.5.1.31 | SPO1665 | -
MNXR55805_i: (2E,6E)-farnesyl-diphosphate:isopentenyl-diphosphate farnesyltranstransferase (adding 5 isopentenyl units) | Farnesyl diphosphate + 5 Isopentenyl diphosphate <=> 5 diphosphate(3-) + all-trans-Octaprenyl diphosphate | intracellular | 2.5.1.90 | SPO0319 | -

Genes: SPO0142, SPO0326, SPO0773, SPO1013, SPO2918, SPO3408, SPOA0425, SPO0247, SPO1667, SPO2090, SPO0318, SPO2594, SPOA0163, SPO3207, SPO0131, SPO0248, SPO1665, SPO0319